One subsystem of AGORA2 Streptococcus sanguinis SK49, a genome-scale metabolic model of Streptococcus sanguinis SK49, version 2.01: 4 reactions and 8 genes.

1. Retinol Dehydrogenase (All-Trans), EC 1.1.1.1, 1.1.1.105
   NAD+ + All-trans-Retinol ⇌ H+ + NADH + All-trans-Retinal  (cytosol)
   Genes: HMPREF9380_RS08520 or HMPREF9380_RS10050 or WP_002896393.1 or HMPREF9380_RS02170 or HMPREF9380_RS03635

2. Retinol Isomerase (11-Cis), EC 5.2.1.7
   All-trans-Retinol ⇌ 11-cis-retinol  (cytosol)
   Genes: tpiA [WP_002900651.1]

3. Long-Chain-Alcohol O-Fatty-Acyltransferase, EC 2.3.1.75, 2.3.1.76, 2.3.1.135
   Palmitoyl-CoA (n-C16:0CoA) + 11-cis-retinol ⇌ 11-Cis-Retinyl-Palmitate + CoA  (cytosol)
   Genes: WP_002933694.1 or HMPREF9380_RS04810

4. Acyl-CoA:retinol O-acyltransferase
   Acyl coenzyme A + All-trans-Retinol ⇌ Retinyl Ester + CoA + H+  (cytosol)
   Genes: WP_002933694.1 or HMPREF9380_RS04810

Genes: WP_002933694.1, HMPREF9380_RS04810, HMPREF9380_RS08520, HMPREF9380_RS10050, WP_002896393.1, HMPREF9380_RS02170, HMPREF9380_RS03635, tpiA

Subsystem: Vitamin A metabolism